One subsystem of output_orthofinder_from_CFT073 (PaulineGHG/aucomana), a genome-scale metabolic model of an organism or community that the file does not name: 4 reactions and 3 genes.

reaction | equation | compartment | EC | gene rule | PMID
Purine nucleoside phosphorylase | adenosine + phosphate ⇌ adenine + α-D-ribose-1-phosphate | cytosol | - | SF4416 | -
Purine nucleoside phosphorylase | guanosine + phosphate ⇌ guanine + α-D-ribose-1-phosphate | cytosol | - | SF4416 | -
Uridine phosphorylase | phosphate + uridine ⇌ α-D-ribose-1-phosphate + uracil | cytosol | - | SF3909 | -
Uridine kinase | cytidine + ATP → CMP + ADP + H+ | cytosol | - | SF2130 | -

Genes: SF4416, SF2130, SF3909

Subsystem: nucleoside and nucleotide degradation (archaea)